Lreu_merged_gapfiled (Lactobacillus_reuteri_MM41A_GEM): Glycolysis / Gluconeogenesis
Organism: Limosilactobacillus reuteri
15 reactions and 41 genes.
The model file names no subsystems; reactions are grouped by the subsystem or pathway that their identifiers have in BiGG, VMH, KEGG or MetaCyc, so a group may be only a fragment of its pathway.

1. Enolase, EC 4.2.1.11
   D-Glycerate 2-phosphate <=> H2O + Phosphoenolpyruvate  (cytosol)
   Genes: MBLCLPDI_00429 or lp_1920_missing
   Rhea 10164, 10165; KEGG R00658; MetaNetX MNXR97932

2. Pyruvate kinase, EC 2.7.1.40
   ADP + H+ + Phosphoenolpyruvate => ATP + Pyruvate  (cytosol)
   Genes: b1854_missing or MBLCLPDI_00839
   Rhea 18157, 18158; KEGG R00200; MetaNetX MNXR103371

3. L-lactate dehydrogenase, EC 1.1.1.27
   L-Lactate + NAD+ <=> H+ + NADH + Pyruvate  (cytosol)
   Genes: (LLMG_RS07210_missing or LLMG_RS02010_missing or MBLCLPDI_00803) or (MBLCLPDI_01407 or MBLCLPDI_00803)
   Rhea 23444, 23445; KEGG R00703; MetaNetX MNXR101040

4. Pyruvate dehydrogenase, EC 1.2.1.-, 1.2.1.51, 1.2.4.1, 1.8.1.4, 2.3.1.12
   CoA + NAD+ + Pyruvate => Acetyl-CoA + CO2 + NADH  (cytosol)
   Genes: (MBLCLPDI_00715 and MBLCLPDI_00714 and MBLCLPDI_00713 and MBLCLPDI_00716) or (MBLCLPDI_00716 and b0115_missing and b0114_missing)
   Rhea 28042, 28043; KEGG R00209; MetaNetX MNXR102425 Closed in the default model.

5. Phosphoglycerate mutase, EC 5.4.2.1, 5.4.2.11, 5.4.2.12
   D-Glycerate 2-phosphate <=> 3-Phospho-D-glycerate  (cytosol)
   Genes: ((MBLCLPDI_00688 or MBLCLPDI_00152 or LLMG_RS07955_missing) or (MBLCLPDI_00152 or b3612_missing)) or (MBLCLPDI_01886 or lp_0900_missing or MBLCLPDI_01997 or lp_1785_missing or MBLCLPDI_00688 or lp_2785_missing or lp_2868_missing or MBLCLPDI_00152 or MBLCLPDI_00318)
   Rhea 15901, 15902; KEGG R01518; MetaNetX MNXR102547

6. Phosphoglycerate kinase, EC 2.7.2.3
   3-Phospho-D-glycerate + ATP <=> 3-Phospho-D-glyceroyl phosphate + ADP  (cytosol)
   Genes: MBLCLPDI_00427
   Rhea 14801, 14802; KEGG R01512; MetaNetX MNXR102538

7. Glyceraldehyde-3-phosphate dehydrogenase, EC 1.2.1.12, 1.2.1.59
   Glyceraldehyde 3-phosphate + NAD+ + Phosphate <=> 3-Phospho-D-glyceroyl phosphate + H+ + NADH  (cytosol)
   Genes: LLMG_RS02785_missing or MBLCLPDI_00426
   Rhea 10300, 10301; KEGG R01061; MetaNetX MNXR100040

8. Glucose-1-phosphatase, EC 3.1.3.10
   D-Glucose 1-phosphate + H2O => D-Glucose + Phosphate  (cytosol)
   Genes: b3885_missing or b2293_missing or MBLCLPDI_00241
   Rhea 19933, 19934; KEGG R00304; MetaNetX MNXR99844

9. Hexokinase (D-glucose:ATP), EC 2.7.1.1, 2.7.1.2
   ATP + D-Glucose => ADP + D-Glucose 6-phosphate + H+  (cytosol)
   Genes: MBLCLPDI_01341
   Rhea 17825, 17826; KEGG R00299; MetaNetX MNXR100612

10. Glucose-6-phosphate isomerase, EC 5.3.1.9
   D-Glucose 6-phosphate <=> D-Fructose 6-phosphate  (cytosol)
   Genes: MBLCLPDI_00462
   MetaNetX MNXR102535

11. Phosphofructokinase, EC 2.7.1.11
   ATP + D-Fructose 6-phosphate => ADP + D-Fructose 1,6-bisphosphate + H+  (cytosol)
   Genes: LLMG_RS05680
   Rhea 16109, 16110; MetaNetX MNXR102507

12. Fructose-bisphosphate aldolase, EC 4.1.2.13
   D-Fructose 1,6-bisphosphate <=> Dihydroxyacetone phosphate + Glyceraldehyde 3-phosphate  (cytosol)
   Genes: MBLCLPDI_00256
   Rhea 14729, 14730; KEGG R01068; MetaNetX MNXR99459

13. Triose-phosphate isomerase, EC 5.3.1.1
   Dihydroxyacetone phosphate <=> Glyceraldehyde 3-phosphate  (cytosol)
   Genes: MBLCLPDI_00428
   Rhea 18585, 18586; KEGG R01015; MetaNetX MNXR104918

14. Fructose-bisphosphatase, EC 3.1.3.11
   D-Fructose 1,6-bisphosphate + H2O => D-Fructose 6-phosphate + Phosphate  (cytosol)
   Genes: b2930_missing or b4232_missing or b3925_missing or MBLCLPDI_00241
   Rhea 11064, 11065; MetaNetX MNXR99465

15. Glucose-6-phosphate phosphatase, EC 3.1.3.58, 3.1.3.9
   D-Glucose 6-phosphate + H2O => D-Glucose + Phosphate  (cytosol)
   Genes: b3826_missing or MBLCLPDI_00595 or b2293_missing
   Rhea 16689, 16690; KEGG R00303; MetaNetX MNXR99912

Genes: MBLCLPDI_00429, lp_1920_missing, MBLCLPDI_00256, LLMG_RS02785_missing, MBLCLPDI_00426, MBLCLPDI_01341, LLMG_RS07210_missing, LLMG_RS02010_missing, MBLCLPDI_00803, MBLCLPDI_01407, MBLCLPDI_00715, MBLCLPDI_00714, MBLCLPDI_00713, MBLCLPDI_00716, b0115_missing, b0114_missing, MBLCLPDI_00462, MBLCLPDI_00427, MBLCLPDI_00688, MBLCLPDI_00152, LLMG_RS07955_missing, b3612_missing, MBLCLPDI_01886, lp_0900_missing, MBLCLPDI_01997, lp_1785_missing, lp_2785_missing, lp_2868_missing, MBLCLPDI_00318, b1854_missing, MBLCLPDI_00839, MBLCLPDI_00428, b2930_missing, b4232_missing, b3925_missing, MBLCLPDI_00241, b3885_missing, b2293_missing, b3826_missing, MBLCLPDI_00595, LLMG_RS05680